One subsystem of Model Exported from COBRA Toolbox (emilpaulitz/PCM), a genome-scale metabolic model of an organism or community that the file does not name: 16 reactions and 8 genes.

1. 5-O-(1-Carboxyvinyl)-3-phosphoshikimate phosphate-lyase (chorismate-forming), EC 4.2.3.5
   5-Enolpyruvyl-shikimate-3-phosphate + 12.5904 prot_G00161 => Orthophosphate + Chorismate  (chloroplast)
   Genes: ATTaz_0_1G44180

2. Phosphoenolpyruvate:D-erythrose-4-phosphate C-(1-carboxyvinyl)transferase (phosphate hydrolysing, 2-carboxy-2-oxoethyl-forming), EC 2.5.1.54
   H2O, water + Phosphoenolpyruvate + Erythrose 4-phosphate + 0.1111 prot_G00050 => Orthophosphate + 3-Deoxy-D-arabino-heptulosonate-7-phosphate  (chloroplast)
   Genes: ATTaz_0_1G30460

3. Phosphoenolpyruvate:D-erythrose-4-phosphate C-(1-carboxyvinyl)transferase (phosphate hydrolysing, 2-carboxy-2-oxoethyl-forming) (reversible), EC 2.5.1.54
   Orthophosphate + 3-Deoxy-D-arabino-heptulosonate-7-phosphate + 0.1111 prot_G00050 => H2O, water + Phosphoenolpyruvate + Erythrose 4-phosphate  (chloroplast)
   Genes: ATTaz_0_1G30460

4. Phosphoenolpyruvate:D-erythrose-4-phosphate C-(1-carboxyvinyl)transferase (phosphate hydrolysing, 2-carboxy-2-oxoethyl-forming), EC 2.5.1.54
   H2O, water + Phosphoenolpyruvate + Erythrose 4-phosphate + 0.106965 prot_G01065 => Orthophosphate + 3-Deoxy-D-arabino-heptulosonate-7-phosphate  (chloroplast)
   Genes: ATTaz_0_4G40610

5. Phosphoenolpyruvate:D-erythrose-4-phosphate C-(1-carboxyvinyl)transferase (phosphate hydrolysing, 2-carboxy-2-oxoethyl-forming) (reversible), EC 2.5.1.54
   Orthophosphate + 3-Deoxy-D-arabino-heptulosonate-7-phosphate + 0.106965 prot_G01065 => H2O, water + Phosphoenolpyruvate + Erythrose 4-phosphate  (chloroplast)
   Genes: ATTaz_0_4G40610

6. Phosphoenolpyruvate:D-erythrose-4-phosphate C-(1-carboxyvinyl)transferase (phosphate hydrolysing, 2-carboxy-2-oxoethyl-forming), EC 2.5.1.54
   H2O, water + Phosphoenolpyruvate + Erythrose 4-phosphate + 0.110316 prot_G01054 => Orthophosphate + 3-Deoxy-D-arabino-heptulosonate-7-phosphate  (chloroplast)
   Genes: ATTaz_0_4G46960

7. Phosphoenolpyruvate:D-erythrose-4-phosphate C-(1-carboxyvinyl)transferase (phosphate hydrolysing, 2-carboxy-2-oxoethyl-forming) (reversible), EC 2.5.1.54
   Orthophosphate + 3-Deoxy-D-arabino-heptulosonate-7-phosphate + 0.110316 prot_G01054 => H2O, water + Phosphoenolpyruvate + Erythrose 4-phosphate  (chloroplast)
   Genes: ATTaz_0_4G46960

8. 3-dehydroquinate hydro-lyase (reversible), EC 4.2.1.10
   H2O, water + 3-Dehydroshikimate + 0.0491622 prot_G00938 => 3-Dehydroquinate  (chloroplast)
   Genes: ATTaz_0_3G15650

9. 3-dehydroquinate hydro-lyase, EC 4.2.1.10
   3-Dehydroquinate + 0.0491622 prot_G00938 => H2O, water + 3-Dehydroshikimate  (chloroplast)
   Genes: ATTaz_0_3G15650

10. shikimate:NADP+ 3-oxidoreductase, EC 1.1.1.25, 1.1.1.282
   NADPH + H+, proton + 3-Dehydroshikimate + 0.046323 prot_G00938 => NADP+ + Shikimate  (chloroplast)
   Genes: ATTaz_0_3G15650

11. SA kinase, EC 2.7.1.71
   Adenosine 5-triphosphate + Shikimate + 0.446751 prot_standard => Adenosine 5-diphosphate + H+, proton + Shikimate 3-phosphate  (chloroplast)

12. phosphoenolpyruvate:3-phosphoshikimate 5-O-(1-carboxyvinyl)-transferase, EC 2.5.1.19
   Phosphoenolpyruvate + Shikimate 3-phosphate + 0.128947 prot_G00392 => Orthophosphate + 5-Enolpyruvyl-shikimate-3-phosphate  (chloroplast)
   Genes: ATTaz_0_1G44190

13. phosphoenolpyruvate:3-phosphoshikimate 5-O-(1-carboxyvinyl)-transferase (reversible), EC 2.5.1.19
   Orthophosphate + 5-Enolpyruvyl-shikimate-3-phosphate + 0.128947 prot_G00392 => Phosphoenolpyruvate + Shikimate 3-phosphate  (chloroplast)
   Genes: ATTaz_0_1G44190

14. phosphoenolpyruvate:3-phosphoshikimate 5-O-(1-carboxyvinyl)-transferase, EC 2.5.1.19
   Phosphoenolpyruvate + Shikimate 3-phosphate + 0.128847 prot_G00459 => Orthophosphate + 5-Enolpyruvyl-shikimate-3-phosphate  (chloroplast)
   Genes: ATTaz_0_2G44230

15. phosphoenolpyruvate:3-phosphoshikimate 5-O-(1-carboxyvinyl)-transferase (reversible), EC 2.5.1.19
   Orthophosphate + 5-Enolpyruvyl-shikimate-3-phosphate + 0.128847 prot_G00459 => Phosphoenolpyruvate + Shikimate 3-phosphate  (chloroplast)
   Genes: ATTaz_0_2G44230

16. 2-Dehydro-3-deoxy-D-arabino-heptonate 7-phosphate phosphate-lyase (cyclyzing), EC 4.2.3.4
   3-Deoxy-D-arabino-heptulosonate-7-phosphate + 0.000445233 prot_G01266 => Orthophosphate + 3-Dehydroquinate  (chloroplast)
   Genes: ATTaz_0_5G64520

Genes: ATTaz_0_1G44180, ATTaz_0_1G30460, ATTaz_0_4G40610, ATTaz_0_4G46960, ATTaz_0_3G15650, ATTaz_0_5G64520, ATTaz_0_1G44190, ATTaz_0_2G44230

Subsystem: Shikimate Pathway